Metabolic pathways - Mizuhopecten yessoensis (Yesso scallop) (part 4 of 11)
KEGG pathway myi01100
Organism: Mizuhopecten yessoensis (Yesso scallop) (Eukaryotes > Animals > other Protostomes > Mollusks)
The steps and any description are KEGG's general ones. This genome's genes are matched to them by orthology.

[Fatty acid biosynthesis, initiation (module M00082, complete in this genome)]
Step 3: From the substrate of step 1: Acetyl-CoA <=> Acetyl-[acyl-carrier protein]. Acetyl-CoA + Acyl-carrier protein <=> CoA + Acetyl-[acyl-carrier protein] (R01624, EC 2.3.1.85). Catalysed by fatty acid synthase, animal type: 110448576, 110453408, 110453914.
Step 4: Acetyl-[acyl-carrier protein] + Malonyl-[acyl-carrier protein] <=> Acetoacetyl-[acp]. Reaction R04355 (110448576, 110453408, 110453914, 110448151), as in step 1 of module M00083.

[Triacylglycerol biosynthesis (module M00089, complete in this genome)]
Step 1: sn-Glycerol 3-phosphate <=> 1-Acyl-sn-glycerol 3-phosphate. sn-Glycerol 3-phosphate + Acyl-CoA <=> 1-Acyl-sn-glycerol 3-phosphate + CoA (R00851, EC 2.3.1.15). Catalysed by glycerol-3-phosphate O-acyltransferase 1/2: 110450007; glycerol-3-phosphate O-acyltransferase 3/4: 110459140.
Step 2: 1-Acyl-sn-glycerol 3-phosphate <=> Phosphatidate. Phosphatidate + CoA <=> 1-Acyl-sn-glycerol 3-phosphate + Acyl-CoA (R02241, EC 2.3.1.51). Catalysed by lysophosphatidate acyltransferase: 110441721; lysocardiolipin and lysophospholipid acyltransferase: 110456735; lysophospholipid acyltransferase 1/2: 110462048, 110464173, 110467115; lysophosphatidic acid acyltransferase / lysophosphatidylinositol acyltransferase: 110456461; lysophosphatidiate acyltransferase: 110464454.
Step 3: Phosphatidate <=> 1,2-Diacyl-sn-glycerol. Phosphatidate + H2O <=> 1,2-Diacyl-sn-glycerol + Orthophosphate (R02239, EC 3.1.3.4). Catalysed by phospholipid phosphatase: 110450134, 110454946, 110456532, 110459111, 110466109; phosphatidate phosphatase LPIN: 110452015.
Step 4: 1,2-Diacyl-sn-glycerol <=> Triacylglycerol. Triacylglycerol + CoA <=> 1,2-Diacyl-sn-glycerol + Acyl-CoA (R02251, EC 2.3.1.20). Catalysed by diacylglycerol O-acyltransferase 1: 110442476.

[UDP-GlcNAc biosynthesis, eukaryotes, Fru-6P => UDP-GlcNAc (module M00892, complete in this genome)]
Step 1: D-Fructose 6-phosphate <=> D-Glucosamine 6-phosphate. L-Glutamine + D-Fructose 6-phosphate <=> L-Glutamate + D-Glucosamine 6-phosphate (R00768, EC 2.6.1.16). Catalysed by glutamine---fructose-6-phosphate transaminase (isomerizing): 110451509.
Step 2: D-Glucosamine 6-phosphate <=> N-Acetyl-D-glucosamine 6-phosphate. Acetyl-CoA + D-Glucosamine 6-phosphate <=> CoA + N-Acetyl-D-glucosamine 6-phosphate (R02058, EC 2.3.1.4). Catalysed by glucosamine-phosphate N-acetyltransferase: 110467235.
Step 3: N-Acetyl-D-glucosamine 6-phosphate <=> N-Acetyl-alpha-D-glucosamine 1-phosphate (R08193, EC 5.4.2.3). Catalysed by phosphoacetylglucosamine mutase: 110460506.
Step 4: N-Acetyl-alpha-D-glucosamine 1-phosphate <=> UDP-N-acetyl-alpha-D-glucosamine. UTP + N-Acetyl-alpha-D-glucosamine 1-phosphate <=> Diphosphate + UDP-N-acetyl-alpha-D-glucosamine (R00416, EC 2.7.7.23). Catalysed by UDP-N-acetylglucosamine/UDP-N-acetylgalactosamine diphosphorylase: 110446967.

[Proline metabolism (module M00972, complete in this genome)]
Step 1: L-Ornithine <=> L-Glutamate 5-semialdehyde. L-Ornithine + 2-Oxoglutarate <=> L-Glutamate 5-semialdehyde + L-Glutamate (R00667, EC 2.6.1.13). Catalysed by ornithine--oxo-acid transaminase: 110441975.
Step 2: L-Glutamate 5-semialdehyde <=> (S)-1-Pyrroline-5-carboxylate. L-Glutamate 5-semialdehyde <=> (S)-1-Pyrroline-5-carboxylate + H2O (R03314). Non-enzymatic.
Step 3: (S)-1-Pyrroline-5-carboxylate <=> L-Proline. L-Proline + NAD+ <=> (S)-1-Pyrroline-5-carboxylate + NADH + H+ (R01248, EC 1.5.1.2). Catalysed by pyrroline-5-carboxylate reductase: 110443528. Alternatively: L-Proline + NADP+ <=> (S)-1-Pyrroline-5-carboxylate + NADPH + H+ (R01251, EC 1.5.1.2). Catalysed by pyrroline-5-carboxylate reductase: 110443528.
Step 4: L-Proline <=> (S)-1-Pyrroline-5-carboxylate. L-Proline + Quinone <=> (S)-1-Pyrroline-5-carboxylate + Hydroquinone (R01253, EC 1.5.5.2). Catalysed by proline dehydrogenase: 110457821.

[GPI-anchor remodeling (module M00983, complete in this genome)]
Step 1: C22970 <=> C22971. C22970 + H2O <=> C22971 + Hexadecanoic acid (R13398, EC 3.-.-.-). Catalysed by GPI inositol-deacylase: 110447373.
Step 2: C22971 <=> C22963. C22971 + H2O <=> C22963 + Ethanolamine phosphate (R13399, EC 3.1.-.-). Catalysed by ethanolamine phosphate phosphodiesterase: 110450797.
Step 3: C22963 <=> C22964. C22963 + H2O <=> C22964 + Unsaturated fatty acid (R13394, EC 3.1.1.-). Catalysed by post-GPI attachment to proteins factor 3: 110442703.
Step 4: C22964 <=> C22965. C22964 + Stearoyl-CoA <=> C22965 + CoA (R13396, EC 2.3.1.-). Catalysed by post-GPI attachment to proteins factor 2: 110464306, 110464745, 110464746.

[Serine biosynthesis, glycerate-3P => serine (module M00020, complete in this genome)]
Step 1: 3-Phospho-D-glycerate <=> 3-Phosphonooxypyruvate. 3-Phospho-D-glycerate + NAD+ <=> 3-Phosphonooxypyruvate + NADH + H+ (R01513, EC 1.1.1.95). Catalysed by D-3-phosphoglycerate dehydrogenase / 2-oxoglutarate reductase: 110465020.
Step 2: 3-Phosphonooxypyruvate <=> O-Phospho-L-serine. O-Phospho-L-serine + 2-Oxoglutarate <=> 3-Phosphonooxypyruvate + L-Glutamate (R04173, EC 2.6.1.52). Catalysed by phosphoserine aminotransferase: 110451458.
Step 3: O-Phospho-L-serine <=> L-Serine. O-Phospho-L-serine + H2O <=> L-Serine + Orthophosphate (R00582, EC 3.1.3.3). Catalysed by phosphoserine phosphatase: 110443108.

[GABA (gamma-Aminobutyrate) shunt (module M00027, complete in this genome)]
Step 1: L-Glutamate <=> 4-Aminobutanoate. L-Glutamate <=> 4-Aminobutanoate + CO2 (R00261, EC 4.1.1.15). Catalysed by glutamate decarboxylase: 110456237.
Step 2: 4-Aminobutanoate <=> Succinate semialdehyde. 4-Aminobutanoate + 2-Oxoglutarate <=> Succinate semialdehyde + L-Glutamate (R01648, EC 2.6.1.19). Catalysed by 4-aminobutyrate aminotransferase / (S)-3-amino-2-methylpropionate transaminase: 110447380, 110447381.
Step 3: Succinate semialdehyde <=> Succinate. Succinate semialdehyde + NAD+ + H2O <=> Succinate + NADH + H+ (R00713, EC 1.2.1.24). Catalysed by succinate-semialdehyde dehydrogenase: 110455008.

[C10-C20 isoprenoid biosynthesis, non-plant eukaryotes (module M00367, complete in this genome)]
Step 1: Dimethylallyl diphosphate + Isopentenyl diphosphate <=> Geranyl diphosphate. Dimethylallyl diphosphate + Isopentenyl diphosphate <=> Diphosphate + Geranyl diphosphate (R01658, EC 2.5.1.1). Catalysed by farnesyl diphosphate synthase: 110451367; geranylgeranyl diphosphate synthase, type III: 110450576.
Step 2: Geranyl diphosphate + Isopentenyl diphosphate <=> trans,trans-Farnesyl diphosphate. Geranyl diphosphate + Isopentenyl diphosphate <=> Diphosphate + trans,trans-Farnesyl diphosphate (R02003, EC 2.5.1.10). Catalysed by farnesyl diphosphate synthase: 110451367; geranylgeranyl diphosphate synthase, type III: 110450576.
Step 3: trans,trans-Farnesyl diphosphate + Isopentenyl diphosphate <=> Geranylgeranyl diphosphate. trans,trans-Farnesyl diphosphate + Isopentenyl diphosphate <=> Diphosphate + Geranylgeranyl diphosphate (R02061, EC 2.5.1.29). Catalysed by geranylgeranyl diphosphate synthase, type III: 110450576.

[Inositol phosphate metabolism, Ins(1,3,4)P3 => phytate (module M00132, complete in this genome)]
Step 1: 1D-myo-Inositol 1,3,4-trisphosphate <=> 1D-myo-Inositol 1,3,4,6-tetrakisphosphate. ATP + 1D-myo-Inositol 1,3,4-trisphosphate <=> ADP + 1D-myo-Inositol 1,3,4,6-tetrakisphosphate (R03429, EC 2.7.1.159). Catalysed by inositol-1,3,4-trisphosphate 5/6-kinase / inositol-tetrakisphosphate 1-kinase: 110440574.
Step 2: 1D-myo-Inositol 1,3,4,6-tetrakisphosphate <=> 1D-myo-Inositol 1,3,4,5,6-pentakisphosphate. ATP + 1D-myo-Inositol 1,3,4,6-tetrakisphosphate <=> ADP + 1D-myo-Inositol 1,3,4,5,6-pentakisphosphate (R03478, EC 2.7.1.140). Catalysed by inositol-polyphosphate multikinase: 110449876.
Step 3: 1D-myo-Inositol 1,3,4,5,6-pentakisphosphate <=> Phytic acid. Phytic acid + ADP <=> 1D-myo-Inositol 1,3,4,5,6-pentakisphosphate + ATP (R05202, EC 2.7.1.158). Catalysed by inositol-pentakisphosphate 2-kinase: 110443333.

[Glycosaminoglycan biosynthesis, chondroitin sulfate backbone (module M00058, complete in this genome)]
Step 1: (Gal)2 (GlcA)1 (Xyl)1 (Ser)1 <=> (Gal)2 (GalNAc)1 (GlcA)1 (Xyl)1 (Ser)1. UDP-N-acetyl-D-galactosamine + G00157 <=> UDP + G00158 (R05929, EC 2.4.1.174). Catalysed by chondroitin sulfate N-acetylgalactosaminyltransferase 1/2: 110456749.
Step 2: (Gal)2 (GalNAc)1 (GlcA)1 (Xyl)1 (Ser)1 <=> (Gal)2 (GalNAc)1 (GlcA)2 (Xyl)1 (Ser)1. UDP-D-glucuronate + G00158 <=> UDP + G00159 (R05931, EC 2.4.1.226). Catalysed by chondroitin polymerizing factor: 110465011; chondroitin sulfate synthase: 110456371.
Step 3: (Gal)2 (GalNAc)1 (GlcA)2 (Xyl)1 (Ser)1 <=> (Gal)2 (GalNAc)2 (GlcA)2 (Xyl)1 (Ser)1. UDP-N-acetyl-D-galactosamine + G00159 <=> UDP + G00160 (R05932, EC 2.4.1.175). Catalysed by chondroitin polymerizing factor: 110465011; chondroitin sulfate synthase: 110456371.

[Glycosaminoglycan biosynthesis, heparan sulfate backbone (module M00059, complete in this genome)]
Step 1: (Gal)2 (GlcA)1 (Xyl)1 (Ser)1 <=> (Gal)2 (GlcA)1 (GlcNAc)1 (Xyl)1 (Ser)1. UDP-N-acetyl-D-glucosamine + G00157 <=> UDP + G00162 (R05930, EC 2.4.1.223). Catalysed by alpha-1,4-N-acetylglucosaminyltransferase EXTL3: 110442614.
Step 2: (Gal)2 (GlcA)1 (GlcNAc)1 (Xyl)1 (Ser)1 <=> (Gal)2 (GlcA)2 (GlcNAc)1 (Xyl)1 (Ser)1. UDP-D-glucuronate + G00162 <=> UDP + G00163 (R05935, EC 2.4.1.225). Catalysed by glucuronyl/N-acetylglucosaminyl transferase EXT1: 110443488; glucuronyl/N-acetylglucosaminyl transferase EXT2: 110451580.
Step 3: (Gal)2 (GlcA)2 (GlcNAc)1 (Xyl)1 (Ser)1 <=> (Gal)2 (GlcA)2 (GlcNAc)2 (Xyl)1 (Ser)1. UDP-N-acetyl-D-glucosamine + G00163 <=> UDP + G00164 (R05936, EC 2.4.1.224). Catalysed by alpha-1,4-N-acetylglucosaminyltransferase EXTL3: 110442614.

[Acylglycerol degradation (module M00098, complete in this genome)]
Step 1: Triacylglycerol <=> 1,2-Diacyl-sn-glycerol. Triacylglycerol + H2O <=> 1,2-Diacyl-sn-glycerol + Fatty acid (R02250, EC 3.1.1.3). Catalysed by pancreatic triacylglycerol lipase: 110443665, 110465180; pancreatic lipase-related protein 1: 110459448, 110459453; pancreatic lipase-related protein 2: 110443666; patatin-like phospholipase domain-containing protein 2: 110445973.
Step 2: 1,2-Diacyl-sn-glycerol <=> 1-Acylglycerol. 1,2-Diacyl-sn-glycerol + H2O <=> 1-Acylglycerol + Fatty acid (R02687, EC 3.1.1.3). Catalysed by pancreatic triacylglycerol lipase: 110443665, 110465180; pancreatic lipase-related protein 1: 110459448, 110459453; pancreatic lipase-related protein 2: 110443666; patatin-like phospholipase domain-containing protein 2: 110445973.
Step 3: 1-Acylglycerol <=> Glycerol. 1-Acylglycerol + H2O <=> Glycerol + Fatty acid (R01351, EC 3.1.1.23). Catalysed by acylglycerol lipase: 110460973; abhydrolase domain-containing protein 16A: 110442466.

[Propanoyl-CoA metabolism, propanoyl-CoA => succinyl-CoA (module M00741, complete in this genome)]
Step 1: Propanoyl-CoA <=> (S)-Methylmalonyl-CoA. ATP + Propanoyl-CoA + HCO3- <=> ADP + Orthophosphate + (S)-Methylmalonyl-CoA (R01859, EC 6.4.1.3). Catalysed by propionyl-CoA carboxylase alpha subunit: 110463225; propionyl-CoA carboxylase beta subunit: 110464256.
Step 2: (S)-Methylmalonyl-CoA <=> (R)-Methylmalonyl-CoA. (R)-Methylmalonyl-CoA <=> (S)-Methylmalonyl-CoA (R02765, EC 5.1.99.1). Catalysed by methylmalonyl-CoA/ethylmalonyl-CoA epimerase: 110454233.
Step 3: (R)-Methylmalonyl-CoA <=> Succinyl-CoA (R00833, EC 5.4.99.2). Catalysed by methylmalonyl-CoA mutase: 110463465.

[UDP-Glc biosynthesis, Glc => UDP-Glc (module M00549, complete in this genome)]
Step 1: alpha-D-Glucose <=> alpha-D-Glucose 6-phosphate. Reaction R01786 (110441973, 110461639, 110462998), as in step 1 of module M00001.
Step 2: alpha-D-Glucose 6-phosphate <=> D-Glucose 1-phosphate. D-Glucose 1-phosphate <=> alpha-D-Glucose 6-phosphate (R00959, EC 5.4.2.2). Catalysed by phosphoglucomutase: 110445181; phosphoglucomutase / phosphopentomutase: 110459225.
Step 3: D-Glucose 1-phosphate <=> UDP-glucose. UTP + D-Glucose 1-phosphate <=> Diphosphate + UDP-glucose (R00289, EC 2.7.7.9). Catalysed by UTP--glucose-1-phosphate uridylyltransferase: 110441408.

[Betaine biosynthesis, choline => betaine (module M00555, complete in this genome)]
Step 1: Choline <=> Betaine aldehyde. Choline + Acceptor <=> Betaine aldehyde + Reduced acceptor (R01025, EC 1.1.99.1). Catalysed by choline dehydrogenase: 110458447.
Step 2: Betaine aldehyde <=> Betaine. Betaine aldehyde + NAD+ + H2O <=> Betaine + NADH + 2 H+ (R02565, EC 1.2.1.8). Catalysed by aldehyde dehydrogenase family 7 member A1: 110455019. Alternatively: Betaine aldehyde + NADP+ + H2O <=> Betaine + NADPH + 2 H+ (R02566, EC 1.2.1.8). Catalysed by aldehyde dehydrogenase family 7 member A1: 110455019.

[Phosphatidylcholine (PC) biosynthesis, choline => PC (module M00090, complete in this genome)]
Step 1: Choline <=> Choline phosphate. ATP + Choline <=> ADP + Choline phosphate (R01021, EC 2.7.1.32). Catalysed by choline/ethanolamine kinase: 110457652.
Step 2: Choline phosphate <=> CDP-choline. CTP + Choline phosphate <=> Diphosphate + CDP-choline (R01890, EC 2.7.7.15). Catalysed by choline-phosphate cytidylyltransferase: 110440954, 110462515.
Step 3: CDP-choline <=> Phosphatidylcholine. CDP-choline + 1,2-Diacyl-sn-glycerol <=> CMP + Phosphatidylcholine (R01321, EC 2.7.8.2). Catalysed by choline/ethanolamine phosphotransferase: 110453160.

[Phosphatidylcholine (PC) biosynthesis, PE => PC (module M00091, complete in this genome)]
Step 1: Phosphatidylethanolamine <=> Phosphatidyl-N-methylethanolamine. S-Adenosyl-L-methionine + Phosphatidylethanolamine <=> S-Adenosyl-L-homocysteine + Phosphatidyl-N-methylethanolamine (R02056, EC 2.1.1.17). Catalysed by phosphatidylethanolamine/phosphatidyl-N-methylethanolamine N-methyltransferase: 110462610.
Step 2: Phosphatidyl-N-methylethanolamine <=> Phosphatidyl-N-dimethylethanolamine. S-Adenosyl-L-methionine + Phosphatidyl-N-methylethanolamine <=> S-Adenosyl-L-homocysteine + Phosphatidyl-N-dimethylethanolamine (R03424, EC 2.1.1.71). Catalysed by phosphatidylethanolamine/phosphatidyl-N-methylethanolamine N-methyltransferase: 110462610.
Step 3: Phosphatidyl-N-dimethylethanolamine <=> Phosphatidylcholine. S-Adenosyl-L-methionine + Phosphatidyl-N-dimethylethanolamine <=> S-Adenosyl-L-homocysteine + Phosphatidylcholine (R01320, EC 2.1.1.71). Catalysed by phosphatidylethanolamine/phosphatidyl-N-methylethanolamine N-methyltransferase: 110462610.

[Phosphatidylethanolamine (PE) biosynthesis, ethanolamine => PE (module M00092, complete in this genome)]
Step 1: Ethanolamine <=> Ethanolamine phosphate. ATP + Ethanolamine <=> ADP + Ethanolamine phosphate (R01468, EC 2.7.1.82). Catalysed by ethanolamine kinase: 110460302; choline/ethanolamine kinase: 110457652.
Step 2: Ethanolamine phosphate <=> CDP-ethanolamine. CTP + Ethanolamine phosphate <=> Diphosphate + CDP-ethanolamine (R02038, EC 2.7.7.14). Catalysed by ethanolamine-phosphate cytidylyltransferase: 110451230.
Step 3: CDP-ethanolamine <=> Phosphatidylethanolamine. CDP-ethanolamine + 1,2-Diacyl-sn-glycerol <=> CMP + Phosphatidylethanolamine (R02057, EC 2.7.8.1). Catalysed by ethanolaminephosphotransferase: 110454549; choline/ethanolamine phosphotransferase: 110453160.

[Glycogen biosynthesis, glucose-1P => glycogen/starch (module M00854, complete in this genome)]
Step 1: D-Glucose 1-phosphate <=> UDP-glucose. Reaction R00289 (110441408), as in step 3 of module M00549.
Step 2: UDP-glucose <=> Amylose. UDP-glucose + Amylose <=> UDP + Amylose (R00292, EC 2.4.1.11). Catalysed by glycogen synthase: 110453713; glycogenin: 110449160.
Step 3: From the substrate of step 1: D-Glucose 1-phosphate <=> ADP-glucose. Reaction R00948. No gene is listed for this step.
Step 4: ADP-glucose <=> Amylose. Reaction R02421. No gene is listed for this step.
Step 5: Amylose <=> Starch (R02110, EC 2.4.1.18). Catalysed by 1,4-alpha-glucan branching enzyme: 110444389.

[Lipoic acid biosynthesis, animals and bacteria, octanoyl-ACP => dihydrolipoyl-H => dihydrolipoyl-E2 (module M00883, complete in this genome)]
Step 1: Octanoyl-[acp] <=> [Glycine cleavage system H]-N6-octanoyl-L-lysine. Octanoyl-[acp] + Glycine cleavage system H <=> [Glycine cleavage system H]-N6-octanoyl-L-lysine + Acyl-carrier protein (R12428, EC 2.3.1.181). Catalysed by lipoyl(octanoyl) transferase 2: 110458382.
Step 2: [Glycine cleavage system H]-N6-octanoyl-L-lysine <=> Dihydrolipoylprotein. [Glycine cleavage system H]-N6-octanoyl-L-lysine + [Fe-S] cluster scaffold protein carrying a [4Fe-4S]2+ cluster + 2 S-Adenosyl-L-methionine + 2 Reduced [2Fe-2S] ferredoxin + 8 H+ <=> Dihydrolipoylprotein + [Fe-S] cluster scaffold protein + 2 Hydrogen sulfide + 4 Fe2+ + 2 L-Methionine + 2 5'-Deoxyadenosine + 2 Oxidized [2Fe-2S] ferredoxin (R12424, EC 2.8.1.8). Catalysed by lipoyl synthase: 110452445.
Step 3: Dihydrolipoylprotein <=> Enzyme N6-(dihydrolipoyl)lysine. Dihydrolipoylprotein + Lipoyl-carrier protein E2 <=> Glycine cleavage system H + Enzyme N6-(dihydrolipoyl)lysine (R12432, EC 2.3.1.204). Catalysed by lipoyltransferase 1: 110448763.

[GDP-Man biosynthesis, Man => GDP-Man (module M01015, complete in this genome)]
Step 1: D-Mannose <=> D-Mannose 6-phosphate. ATP + D-Mannose <=> ADP + D-Mannose 6-phosphate (R01326, EC 2.7.1.1). Catalysed by hexokinase: 110441973, 110461639, 110462998.
Step 2: D-Mannose 6-phosphate <=> D-Mannose 1-phosphate (R01818, EC 5.4.2.8). Catalysed by phosphomannomutase: 110446998.
Step 3: D-Mannose 1-phosphate <=> GDP-mannose. GTP + D-Mannose 1-phosphate <=> Diphosphate + GDP-mannose (R00885, EC 2.7.7.13). Catalysed by mannose-1-phosphate guanylyltransferase: 110443499, 110449578.

[Polyamine biosynthesis, arginine => ornithine => putrescine (module M00134, complete in this genome)]
Step 1: L-Arginine <=> L-Ornithine. L-Arginine + H2O <=> L-Ornithine + Urea (R00551, EC 3.5.3.1). Catalysed by arginase: 110444433, 110452683.
Step 2: L-Ornithine <=> Putrescine. L-Ornithine <=> Putrescine + CO2 (R00670, EC 4.1.1.17). Catalysed by ornithine decarboxylase: 110451912, 110452741, 110452742, 110452770, 110452784, 110454224, 110466102.

[GABA biosynthesis, eukaryotes, putrescine => GABA (module M00135, complete in this genome)]
Step 1: Putrescine <=> N-Acetylputrescine. Reaction R01156. No gene is listed for this step.
Step 2: N-Acetylputrescine <=> N4-Acetylaminobutanal. N-Acetylputrescine + H2O + Oxygen <=> N4-Acetylaminobutanal + Ammonia + Hydrogen peroxide (R04025, EC 1.4.3.4). Catalysed by monoamine oxidase: 110440594, 110440759, 110441471, 110452665, 110453888, 110454725, 110464211, 110464212.
Step 3: N4-Acetylaminobutanal <=> 4-Acetamidobutanoate. N4-Acetylaminobutanal + NAD+ + H2O <=> 4-Acetamidobutanoate + NADH + H+ (R05050, EC 1.2.1.3). Catalysed by aldehyde dehydrogenase (NAD+): 110442994, 110445647, 110454302, 110458028, 110458317; aldehyde dehydrogenase family 9 member A1: 110463364; aldehyde dehydrogenase family 7 member A1: 110455019.
Step 4: 4-Acetamidobutanoate <=> 4-Aminobutanoate. Reaction R01987. No gene is listed for this step.

[Glutathione biosynthesis, glutamate => glutathione (module M00118, complete in this genome)]
Step 1: L-Glutamate <=> gamma-L-Glutamyl-L-cysteine. ATP + L-Glutamate + L-Cysteine <=> ADP + Orthophosphate + gamma-L-Glutamyl-L-cysteine (R00894, EC 6.3.2.2). Catalysed by glutamate---cysteine ligase catalytic subunit: 110454508; glutamate---cysteine ligase regulatory subunit: 110441597.
Step 2: gamma-L-Glutamyl-L-cysteine <=> Glutathione. ATP + gamma-L-Glutamyl-L-cysteine + Glycine <=> ADP + Orthophosphate + Glutathione (R00497, EC 6.3.2.3). Catalysed by glutathione synthase: 110450843, 110450844, 110450861.

[Sphingosine degradation (module M00100, complete in this genome)]
Step 1: Sphingosine <=> Sphingosine 1-phosphate. Sphingosine + ATP <=> Sphingosine 1-phosphate + ADP (R01926, EC 2.7.1.91). Catalysed by sphingosine kinase: 110446543.
Step 2: Sphingosine 1-phosphate <=> Ethanolamine phosphate. Sphingosine 1-phosphate <=> Ethanolamine phosphate + Hexadecenal (R06516, EC 4.1.2.27). Catalysed by sphinganine-1-phosphate aldolase: 110443498, 110458188.

[Chondroitin sulfate degradation (module M00077, complete in this genome)]
Step 1: (GalNAc)2 (GlcA)1 (S)2 <=> (GalNAc)2 (GlcA)1 (S)1. G12336 + H2O <=> G13043 + Sulfate (R07823, EC 3.1.6.12). Catalysed by arylsulfatase B: 110441366, 110446197, 110446205, 110447882, 110447883, 110447887, 110453798, 110453799, 110459647, 110464404, 110464405, 110464406, 110464407, 110464431.
Step 2: (GalNAc)2 (GlcA)1 (S)1 <=> DWA-2. G13043 + H2O <=> DWA-2 + N-Acetylgalactosamine (R07824, EC 3.2.1.35). Catalysed by hyaluronoglucosaminidase: 110450217.

[Glycogen degradation, glycogen => glucose-6P (module M00855, complete in this genome)]
Step 1: Starch <=> D-Glucose 1-phosphate. Starch + Orthophosphate <=> Amylose + D-Glucose 1-phosphate (R02111, EC 2.4.1.1). Catalysed by glycogen phosphorylase: 110447705, 110450475; glycogen debranching enzyme: 110465491.
Step 2: D-Glucose 1-phosphate <=> D-Glucose 6-phosphate (R08639, EC 5.4.2.2). Catalysed by phosphoglucomutase: 110445181.

[GDP-L-Fuc biosynthesis, GDP-Man => GDP-L-Fuc (module M01016, complete in this genome)]
Step 1: GDP-mannose <=> GDP-4-dehydro-6-deoxy-D-mannose. GDP-mannose <=> GDP-4-dehydro-6-deoxy-D-mannose + H2O (R00888, EC 4.2.1.47). Catalysed by GDPmannose 4,6-dehydratase: 110446271.
Step 2: GDP-4-dehydro-6-deoxy-D-mannose <=> GDP-L-fucose. GDP-L-fucose + NADP+ <=> GDP-4-dehydro-6-deoxy-D-mannose + NADPH + H+ (R05692, EC 1.1.1.271). Catalysed by GDP-L-fucose synthase: 110457945.

[GDP-L-Fuc biosynthesis, L-Fuc => GDP-L-Fuc (module M01001, complete in this genome)]
Step 1: L-Fucose <=> L-Fucose 1-phosphate. ATP + L-Fucose <=> ADP + L-Fucose 1-phosphate (R03161, EC 2.7.1.52). Catalysed by fucokinase: 110463342.
Step 2: L-Fucose 1-phosphate <=> GDP-L-fucose. GTP + L-Fucose 1-phosphate <=> Diphosphate + GDP-L-fucose (R01951, EC 2.7.7.30). Catalysed by fucose-1-phosphate guanylyltransferase: 110459223.

[N-glycan precursor biosynthesis (module M00055, partly present)]
Step 1: Dolichyl phosphate <=> N-Acetyl-D-glucosaminyldiphosphodolichol. UDP-N-acetyl-alpha-D-glucosamine + Dolichyl phosphate <=> UMP + N-Acetyl-D-glucosaminyldiphosphodolichol (R05969, EC 2.7.8.15). Catalysed by UDP-N-acetylglucosamine--dolichyl-phosphate N-acetylglucosaminephosphotransferase: 110465688.
Step 2: N-Acetyl-D-glucosaminyldiphosphodolichol <=> N,N'-Chitobiosyldiphosphodolichol. UDP-N-acetyl-D-glucosamine + N-Acetyl-D-glucosaminyldiphosphodolichol <=> UDP + N,N'-Chitobiosyldiphosphodolichol (R05970, EC 2.4.1.141). Catalysed by beta-1,4-N-acetylglucosaminyltransferase: 110458655, 110462514; beta-1,4-N-acetylglucosaminyltransferase: 110465459.
Step 3: N,N'-Chitobiosyldiphosphodolichol <=> (GlcNAc)2 (Man)1 (PP-Dol)1. GDP-D-mannose + N,N'-Chitobiosyldiphosphodolichol <=> GDP + G00003 (R05972, EC 2.4.1.142). Catalysed by beta-1,4-mannosyltransferase: 110455665.
Step 4: (GlcNAc)2 (Man)1 (PP-Dol)1 <=> (GlcNAc)2 (Man)2 (PP-Dol)1. GDP-D-mannose + G00003 <=> GDP + G00004 (R05973, EC 2.4.1.132). Catalysed by alpha-1,3/alpha-1,6-mannosyltransferase: 110458513.
Step 5: (GlcNAc)2 (Man)2 (PP-Dol)1 <=> (GlcNAc)2 (Man)3 (PP-Dol)1. GDP-D-mannose + G00004 <=> GDP + G00005 (R06238, EC 2.4.1.257). Catalysed by alpha-1,3/alpha-1,6-mannosyltransferase: 110458513.
Step 6: (GlcNAc)2 (Man)3 (PP-Dol)1 <=> (GlcNAc)2 (Man)4 (PP-Dol)1. G00005 + GDP-D-mannose <=> G10526 + GDP (R06127, EC 2.4.1.131). Catalysed by alpha-1,2-mannosyltransferase: 110461837.
Step 7: (GlcNAc)2 (Man)4 (PP-Dol)1 <=> (GlcNAc)2 (Man)5 (PP-Dol)1. G10526 + GDP-D-mannose <=> G00006 + GDP (R06128, EC 2.4.1.131). Catalysed by alpha-1,2-mannosyltransferase: 110461837.
Step 8: (GlcNAc)2 (Man)5 (PP-Dol)1 <=> (GlcNAc)2 (Man)6 (PP-Dol)1. Reaction R06258. No gene is listed for this step.
Step 9: (GlcNAc)2 (Man)6 (PP-Dol)1 <=> (GlcNAc)2 (Man)7 (PP-Dol)1. Dolichyl phosphate D-mannose + G10595 <=> Dolichyl phosphate + G10596 (R06259, EC 2.4.1.259). Catalysed by alpha-1,2-mannosyltransferase: 110464260.
Step 10: (GlcNAc)2 (Man)7 (PP-Dol)1 <=> (GlcNAc)2 (Man)8 (PP-Dol)1. Dolichyl phosphate D-mannose + G10596 <=> Dolichyl phosphate + G10597 (R06260, EC 2.4.1.260). Catalysed by alpha-1,6-mannosyltransferase: 110454805.
Step 11: (GlcNAc)2 (Man)8 (PP-Dol)1 <=> (GlcNAc)2 (Man)9 (PP-Dol)1. Dolichyl phosphate D-mannose + G10597 <=> Dolichyl phosphate + G00007 (R06261, EC 2.4.1.261). Catalysed by alpha-1,2-mannosyltransferase: 110464260.
Step 12: From the substrate of step 1: Dolichyl phosphate <=> Dolichyl beta-D-glucosyl phosphate. UDP-glucose + Dolichyl phosphate <=> UDP + Dolichyl beta-D-glucosyl phosphate (R01005, EC 2.4.1.117). Catalysed by dolichyl-phosphate beta-glucosyltransferase: 110454819.
Step 13: Dolichyl beta-D-glucosyl phosphate + (GlcNAc)2 (Man)9 (PP-Dol)1 <=> (Glc)1 (GlcNAc)2 (Man)9 (PP-Dol)1. Dolichyl D-glucosyl phosphate + G00007 <=> Dolichyl phosphate + G10598 (R06262, EC 2.4.1.267). Catalysed by alpha-1,3-glucosyltransferase: 110461575.
Step 14: (Glc)1 (GlcNAc)2 (Man)9 (PP-Dol)1 <=> (Glc)2 (GlcNAc)2 (Man)9 (PP-Dol)1. Dolichyl D-glucosyl phosphate + G10598 <=> Dolichyl phosphate + G10599 (R06263, EC 2.4.1.265). Catalysed by alpha-1,3-glucosyltransferase: 110448445.
Step 15: (Glc)2 (GlcNAc)2 (Man)9 (PP-Dol)1 <=> (Glc)3 (GlcNAc)2 (Man)9 (PP-Dol)1. Dolichyl D-glucosyl phosphate + G10599 <=> Dolichyl phosphate + G00008 (R06264, EC 2.4.1.256). Catalysed by alpha-1,2-glucosyltransferase: 110461259.

[GPI-anchor biosynthesis, core oligosaccharide (module M00065, partly present)]
Step 1: 1-Phosphatidyl-D-myo-inositol <=> (GlcNAc)1 (Ino-P)1. UDP-N-acetyl-D-glucosamine + 1-Phosphatidyl-D-myo-inositol <=> UDP + G00143 (R05916, EC 2.4.1.198). Catalysed by phosphatidylinositol N-acetylglucosaminyltransferase subunit A: 110463989; phosphatidylinositol N-acetylglucosaminyltransferase subunit H: 110461482; phosphatidylinositol N-acetylglucosaminyltransferase subunit C: 110442216; phosphatidylinositol N-acetylglucosaminyltransferase subunit Q: 110454601; phosphatidylinositol N-acetylglucosaminyltransferase subunit P: 110467132.
Step 2: (GlcNAc)1 (Ino-P)1 <=> (GlcN)1 (Ino-P)1. G00143 + H2O <=> G00144 + Acetate (R05917, EC 3.5.1.89). Catalysed by N-acetylglucosaminylphosphatidylinositol deacetylase: 110455343.
Step 3: (GlcN)1 (Ino-P)1 <=> (GlcN)1 (Ino(acyl)-P)1. G00144 + Palmitoyl-CoA <=> G00145 + CoA (R05918, EC 2.3.-.-). Catalysed by glucosaminylphosphatidylinositol acyltransferase: 110466670.
Step 4: (GlcN)1 (Ino(acyl)-P)1 <=> (GlcN)1 (Ino(acyl)-P)1 (Man)1. Dolichyl phosphate D-mannose + G00145 <=> Dolichyl phosphate + G00146 (R05919, EC 2.4.1.-). Catalysed by GPI mannosyltransferase 1 subunit M: 110443755; GPI mannosyltransferase 1 subunit X: 110455677.
Step 5: (GlcN)1 (Ino(acyl)-P)1 (Man)1 <=> (GlcN)1 (Ino(acyl)-P)1 (Man)2. G00146 + Dolichyl phosphate D-mannose <=> G13128 + Dolichyl phosphate (R12350, EC 2.4.1.-). Catalysed by GPI mannosyltransferase 2: 110442919.
Step 6: (GlcN)1 (Ino(acyl)-P)1 (Man)2 <=> (GlcN)1 (Ino(acyl)-P)1 (Man)2 (EtN)1 (P)1. G13128 + Phosphatidylethanolamine <=> G00148 + 1,2-Diacyl-sn-glycerol (R12351, EC 2.7.-.-). Catalysed by GPI ethanolamine phosphate transferase 1: 110449898.
Step 7: (GlcN)1 (Ino(acyl)-P)1 (Man)2 (EtN)1 (P)1 <=> (GlcN)1 (Ino(acyl)-P)1 (Man)3 (EtN)1 (P)1. Dolichyl phosphate D-mannose + G00148 <=> Dolichyl phosphate + G00149 (R05922, EC 2.4.1.-). Catalysed by GPI mannosyltransferase 3: 110451491.
Step 8: (GlcN)1 (Ino(acyl)-P)1 (Man)3 (EtN)1 (P)1 <=> (GlcN)1 (Ino(acyl)-P)1 (Man)3 (EtN)2 (P)2. Phosphatidylethanolamine + G00149 <=> 1,2-Diacyl-sn-glycerol + G13044 (R08107, EC 2.7.-.-). Catalysed by GPI ethanolamine phosphate transferase 2/3 subunit F: 110466507; GPI ethanolamine phosphate transferase 3 subunit O: 110465586.
Step 9: (GlcN)1 (Ino(acyl)-P)1 (Man)3 (EtN)2 (P)2 <=> (GlcN)1 (Ino(acyl)-P)1 (Man)3 (EtN)3 (P)3. Phosphatidylethanolamine + G13044 <=> 1,2-Diacyl-sn-glycerol + G13152 (R12702, EC 2.7.-.-). Catalysed by GPI ethanolamine phosphate transferase 2/3 subunit F: 110466507; ethanolamine phosphate transferase 2 subunit G: 110461529.

[Tetrahydrofolate biosynthesis, GTP => THF (module M00126, partly present)]
Step 1: GTP <=> Formamidopyrimidine nucleoside triphosphate. Reaction R00428 (110442568), as in step 1 of module M00842.
Step 2: Formamidopyrimidine nucleoside triphosphate <=> 2,5-Diaminopyrimidine nucleoside triphosphate. Reaction R05046 (110442568), as in step 2 of module M00842.
Step 3: 2,5-Diaminopyrimidine nucleoside triphosphate <=> 2,5-Diamino-6-(5'-triphosphoryl-3',4'-trihydroxy-2'-oxopentyl)-amino-4-oxopyrimidine. Reaction R05048 (110442568), as in step 3 of module M00842.
Step 4: 2,5-Diamino-6-(5'-triphosphoryl-3',4'-trihydroxy-2'-oxopentyl)-amino-4-oxopyrimidine <=> 7,8-Dihydroneopterin 3'-triphosphate. Reaction R04639 (110442568), as in step 4 of module M00842.
Step 5: 7,8-Dihydroneopterin 3'-triphosphate <=> Dihydroneopterin phosphate. Reaction R04638. No gene is listed for this step.
Step 6: Dihydroneopterin phosphate <=> 7,8-Dihydroneopterin. Reaction R04621. No gene is listed for this step.
- Alternative to steps 5-6: 7,8-Dihydroneopterin 3'-triphosphate <=> 7,8-Dihydroneopterin. 7,8-Dihydroneopterin 3'-triphosphate + 3 H2O <=> 7,8-Dihydroneopterin + 3 Orthophosphate (R04620, EC 3.1.3.1). Catalysed by alkaline phosphatase: 110445658, 110448757, 110452429, 110455269, 110460073, 110460394, 110461399, 110461401, 110464576, 110467118.
Step 7: 7,8-Dihydroneopterin <=> 6-(Hydroxymethyl)-7,8-dihydropterin. Reaction R03504. No gene is listed for this step.
Step 8: 6-(Hydroxymethyl)-7,8-dihydropterin <=> 6-Hydroxymethyl-7,8-dihydropterin diphosphate. Reaction R03503. No gene is listed for this step.
Step 9: From the product of step 7: 6-(Hydroxymethyl)-7,8-dihydropterin <=> Dihydropteroate. Reaction R03066. No gene is listed for this step.
Step 10: From the product of step 8: 6-Hydroxymethyl-7,8-dihydropterin diphosphate <=> Dihydropteroate. Reaction R03067. No gene is listed for this step.
Step 11: Dihydropteroate <=> Dihydrofolate. ATP + Dihydropteroate + L-Glutamate <=> ADP + Orthophosphate + Dihydrofolate (R02237, EC 6.3.2.17). Catalysed by folylpolyglutamate synthase: 110451339.
Step 12: Dihydrofolate <=> Tetrahydrofolate. Tetrahydrofolate + NAD+ <=> Dihydrofolate + NADH + H+ (R00936, EC 1.5.1.3). Catalysed by dihydrofolate reductase: 110447015, 110466917, 110466922. Alternatively: Tetrahydrofolate + NADP+ <=> Dihydrofolate + NADPH + H+ (R00939, EC 1.5.1.3). Catalysed by dihydrofolate reductase: 110447015, 110466917, 110466922.

[Photorespiration (module M00532, partly present)]
Step 1: D-Ribulose 1,5-bisphosphate <=> 2-Phosphoglycolate + 3-Phospho-D-glycerate. Reaction R03140. No gene is listed for this step.
Step 2: 2-Phosphoglycolate <=> Glycolate. 2-Phosphoglycolate + H2O <=> Glycolate + Orthophosphate (R01334, EC 3.1.3.18). Catalysed by phosphoglycolate phosphatase: 110450094, 110454310.
Step 3: Glycolate + Oxygen <=> Glyoxylate + Hydrogen peroxide. Reaction R00475. No gene is listed for this step.
Step 4: Hydrogen peroxide => Oxygen. 2 Hydrogen peroxide <=> Oxygen + 2 H2O (R00009, EC 1.11.1.6). Catalysed by catalase: 110450693, 110450694.
Step 5: From the product of step 3: Glyoxylate + L-Glutamate <=> 2-Oxoglutarate + Glycine. Glycine + 2-Oxoglutarate <=> Glyoxylate + L-Glutamate (R00372, EC 2.6.1.44). Catalysed by alanine-glyoxylate transaminase / (R)-3-amino-2-methylpropionate-pyruvate transaminase: 110453623; alanine-glyoxylate transaminase / serine-glyoxylate transaminase / serine-pyruvate transaminase: 110455287.
- Alternative to step 5: Glyoxylate <=> Glycine. L-Alanine + Glyoxylate <=> Pyruvate + Glycine (R00369, EC 2.6.1.44). Catalysed by alanine-glyoxylate transaminase / (R)-3-amino-2-methylpropionate-pyruvate transaminase: 110453623; alanine-glyoxylate transaminase / serine-glyoxylate transaminase / serine-pyruvate transaminase: 110455287.
Step 6: Glycine <=> L-Serine. Reaction R00945 (110447502, 110452752), as in step 1 of module M00141.
Step 7: L-Serine + Glyoxylate <=> Hydroxypyruvate + Glycine (R00588, EC 2.6.1.45). Catalysed by alanine-glyoxylate transaminase / serine-glyoxylate transaminase / serine-pyruvate transaminase: 110455287.
Step 8: Hydroxypyruvate <=> D-Glycerate. D-Glycerate + NAD+ <=> Hydroxypyruvate + NADH + H+ (R01388, EC 1.1.1.81). Catalysed by glyoxylate/hydroxypyruvate reductase: 110441392, 110452426, 110452427, 110452452, 110458822, 110458929, 110461594. Alternatively: D-Glycerate + NADP+ <=> Hydroxypyruvate + NADPH + H+ (R01392, EC 1.1.1.79, 1.1.1.81). Catalysed by glyoxylate/hydroxypyruvate reductase: 110441392, 110452426, 110452427, 110452452, 110458822, 110458929, 110461594.
Step 9: D-Glycerate <=> 3-Phospho-D-glycerate. Reaction R01514. No gene is listed for this step.
